Cardiolipin Biosynthesis CL(11:0/a-13:0/i-14:0/18:2(9Z,11Z)) (SMP0185959)

Organism: Homo sapiens
Category: Metabolite Pathway / Metabolic

Reactions among these elements:
1. Dihydroxyacetone phosphate + NADH => Glycerol 3-phosphate + NAD; catalysed by Glycerol-3-phosphate dehydrogenase [NAD(+)], cytoplasmic (GPD1)

Proteins:
Glycerol-3-phosphate dehydrogenase [NAD(+)], cytoplasmic (GPD1, P21695); 1-Acyl-sn-glycerol-3-phosphate acyltransferase epsilon (AGPAT5, Q9NUQ2); Phosphatidate cytidylyltransferase 2 (CDS2, O95674); CDP-diacylglycerol--glycerol-3-phosphate 3-phosphatidyltransferase, mitochondrial (PGS1, Q32NB8); Phosphatidylglycerophosphatase and protein-tyrosine phosphatase 1 (PTPMT1, Q8WUK0); Cardiolipin synthase (CRLS1, Q9UJA2); Glycerol-3-phosphate acyltransferase

Genes in the diagram:
GPAM

Metabolites:
Anteisotridecanoyl-CoA; CDP-DG(i-14:0/18:2(9Z,11Z)); Coenzyme A; Cytidine monophosphate; Cytidine triphosphate; Dihydroxyacetone phosphate; Glycerol 3-phosphate; Hydrogen Ion; NAD; NADH; PG(16:0/16:0); Phosphate; Pyrophosphate; Undecanoyl-CoA; Water

Description:
Cardiolipin (CL) is an important component of the inner mitochondrial membrane where it constitutes about 20% of the total lipid composition. It is essential for the optimal function of numerous enzymes that are involved in mitochondrial energy metabolism (Wikipedia). Cardiolipin biosynthesis occurs mainly in the mitochondria, but there also exists an alternative synthesis route for CDP-diacylglycerol that takes place in the endoplasmic reticulum. This second route may supplement this pathway. All membrane-localized enzymes are coloured dark green in the image. First, dihydroxyacetone phosphate (or glycerone phosphate) from glycolysis is used by the cytosolic enzyme glycerol-3-phosphate dehydrogenase [NAD(+)] to synthesize sn-glycerol 3-phosphate. Second, the mitochondrial outer membrane enzyme glycerol-3-phosphate acyltransferase esterifies an acyl-group to the sn-1 position of sn-glycerol 3-phosphate to form 1-acyl-sn-glycerol 3-phosphate (lysophosphatidic acid or LPA). Third, the enzyme 1-acyl-sn-glycerol-3-phosphate acyltransferase converts LPA into phosphatidic acid (PA or 1,2-diacyl-sn-glycerol 3-phosphate) by esterifying an acyl-group to the sn-2 position of the glycerol backbone. PA is then transferred to the inner mitochondrial membrane to continue cardiolipin synthesis. Fourth, magnesium-dependent phosphatidate cytidylyltransferase catalyzes the conversion of PA into CDP-diacylglycerol. Fifth, CDP-diacylglycerol--glycerol-3-phosphate 3-phosphatidyltransferase synthesizes phosphatidylglycerophosphate (PGP). Sixth, phosphatidylglycerophosphatase and protein-tyrosine phosphatase dephosphorylates PGP to form phosphatidylglycerol (PG). Last, cardiolipin synthase catalyzes the synthesis of cardiolipin by transferring a phosphatidyl group from a second CDP-diacylglycerol to PG. It requires a divalent metal cation cofactor.

References:
PMID 16678169, PMID 21173190, PMID 22409430, PMID 18238778, PMID 24549054, PMID 7772607, PMID 14702039, PMID 17974005